One subsystem of SRR9220558.asm1 (Gibbons-Lab/2021_microbiome_course_data), a genome-scale metabolic model of an organism or community that the file does not name: 5 reactions and 5 genes.
The model file names no subsystems; reactions are grouped by the subsystem or pathway that their identifiers have in BiGG, VMH, KEGG or MetaCyc, so a group may be only a fragment of its pathway.

1. 3  nucleotidase  guanosine 3  phosphate, EC 3.1.3.6
   Guanosine 3 phosphate + H2O <-> Guanosine + Phosphate  (cytosol)
   Genes: k141_179_55
   Rhea 27862, 27863; KEGG R02148; MetaNetX MNXR94936

2. Deoxycytidine kinase, EC 2.7.1.145, 2.7.1.213, 2.7.1.74
   ATP + Deoxycytidine -> ADP + DCMP + H+  (cytosol)
   Genes: k141_151_2
   Rhea 46040, 46041; KEGG R01666; MetaNetX MNXR95433

3. Phosphoribosylformylglycinamidine synthase, EC 6.3.5.3
   ATP + N2-Formyl-N1-(5-phospho-D-ribosyl)glycinamide + L-Glutamine + H2O -> ADP + 2-(Formamido)-N1-(5-phospho-D-ribosyl)acetamidine + L-Glutamate + 2 H+ + Phosphate  (cytosol)
   Genes: k141_3_109
   Rhea 17129, 17130; MetaNetX MNXR138721

4. Phosphoribosylaminoimidazole synthetase, EC 6.3.3.1
   ATP + 2-(Formamido)-N1-(5-phospho-D-ribosyl)acetamidine -> ADP + 5-amino-1-(5-phospho-D-ribosyl)imidazole + H+ + Phosphate  (cytosol)
   Genes: k141_189_9
   Rhea 23032, 23033; MetaNetX MNXR138720

5. Uricase, EC 1.7.3.3
   2 H2O + O2 + Urate -> Allantoin + CO2 + Hydrogen peroxide  (cytosol)
   Genes: k141_269_353
   Rhea 30651, 30652; MetaNetX MNXR105159

Genes: k141_179_55, k141_151_2, k141_189_9, k141_3_109, k141_269_353

Subsystem: Nucleotides and nucleic acids